Plant polysaccharide degradation in Escherichia coli DEC2D
Subsystem of AGORA2 Escherichia coli DEC2D, a genome-scale metabolic model of Escherichia coli DEC2D, version 2.01. It holds 6 reactions and 6 genes.

- Apigenin 7-O-beta-D-glucoside + UDP-apiose <=> Apigenin 7-O-[beta-D-apiosyl-(1->2)-beta-D-glucoside] + H+ + UDP in the cytosol. UDP-apiose:apigenin 7-O-beta-D-glucoside 2-O-beta-D-apiofuranosyltransferase, encoded by BE94_RS20380.
- L-arabinose + ATP <=> ADP + beta-L-Arabinose 1-phosphate in the cytosol. ATP:L-arabinose 1-phosphotransferase, encoded by BE94_RS02150 or WP_000144097.1.
- H2O + Melibiose => D-Galactose + D-glucose in the cytosol. a-galactosidase (melibiose) (EC 3.2.1.22), encoded by BE94_RS01115. MetaNetX MNXR93706.
- H2O + Stachyose <=> D-Galactose + Raffinose in the cytosol. a-galactosidase (stachyose) (EC 3.2.1.22), encoded by BE94_RS01115. MetaNetX MNXR35877.
- H2O + Raffinose => D-Galactose + Sucrose in the cytosol. Raffinose galactohydrolase (EC 3.2.1.22), encoded by BE94_RS01115. MetaNetX MNXR32322.
- H2O + Sucrose => D-Fructose + D-glucose in the cytosol. sucrose hydrolyzing enzyme (EC 3.2.1.26), encoded by BE94_RS19010 or WP_000649012.1. MetaNetX MNXR93687.

Genes: BE94_RS20380, BE94_RS02150, WP_000144097.1, BE94_RS01115, BE94_RS19010, WP_000649012.1